One subsystem of bin5.mdl (vicru93/Community-scale-metabolic-modelling-in-AD), a genome-scale metabolic model of an organism or community that the file does not name: 4 reactions and 10 genes.
The model file names no subsystems; reactions are grouped by the subsystem or pathway that their identifiers have in BiGG, VMH, KEGG or MetaCyc, so a group may be only a fragment of its pathway.

reaction | equation | compartment | EC | gene rule | PMID
Sulfate adenyltransferase | H2O + ATP + GTP + Sulfate => Phosphate + PPi + GDP + H+ + APS | cytosol | - | bin5_SPAdes_re-assembly_contigs.fa_assembly.RAST.CDS.462_mRNA and bin5_SPAdes_re-assembly_contigs.fa_assembly.RAST.CDS.461_mRNA and bin5_SPAdes_re-assembly_contigs.fa_assembly.RAST.CDS.461 and bin5_SPAdes_re-assembly_contigs.fa_assembly.RAST.CDS.462 | -
O3-acetyl-L-serine:thiosulfate 2-amino-2-carboxyethyltransferase (reducing, L-cysteine-forming) | H2S2O3 + O-Acetyl-L-serine + trdrd => Acetate + H+ + Sulfite + L-Cysteine + trdox | cytosol | 2.5.1.47, 2.5.1.49 | bin5_SPAdes_re-assembly_contigs.fa_assembly.RAST.CDS.915_mRNA and bin5_SPAdes_re-assembly_contigs.fa_assembly.RAST.CDS.915 | -
phosphoadenylyl-sulfate reductase (glutaredoxin) | Adenosine 3-5-bisphosphate + H+ + Sulfite + glutaredoxin (oxidized) => 3-phosphoadenylylsulfate + glutaredoxin (reduced) | cytosol | 1.8.4.8 | - | -
Adenosine 3',5'-bisphosphate 3'-phosphohydrolase | H2O + Adenosine 3-5-bisphosphate => Phosphate + AMP | cytosol | 3.1.3.7 | (bin5_SPAdes_re-assembly_contigs.fa_assembly.RAST.CDS.566 and bin5_SPAdes_re-assembly_contigs.fa_assembly.RAST.CDS.566_mRNA) or (bin5_SPAdes_re-assembly_contigs.fa_assembly.RAST.CDS.569_mRNA and bin5_SPAdes_re-assembly_contigs.fa_assembly.RAST.CDS.569) | -

Genes: bin5_SPAdes_re-assembly_contigs.fa_assembly.RAST.CDS.462_mRNA, bin5_SPAdes_re-assembly_contigs.fa_assembly.RAST.CDS.461_mRNA, bin5_SPAdes_re-assembly_contigs.fa_assembly.RAST.CDS.461, bin5_SPAdes_re-assembly_contigs.fa_assembly.RAST.CDS.462, bin5_SPAdes_re-assembly_contigs.fa_assembly.RAST.CDS.915_mRNA, bin5_SPAdes_re-assembly_contigs.fa_assembly.RAST.CDS.915, bin5_SPAdes_re-assembly_contigs.fa_assembly.RAST.CDS.566, bin5_SPAdes_re-assembly_contigs.fa_assembly.RAST.CDS.566_mRNA, bin5_SPAdes_re-assembly_contigs.fa_assembly.RAST.CDS.569_mRNA, bin5_SPAdes_re-assembly_contigs.fa_assembly.RAST.CDS.569

Subsystem: Cysteine Metabolism